Heme synthesis in Cutibacterium acnes HL050PA3
Subsystem of AGORA2 Cutibacterium acnes HL050PA3, a genome-scale metabolic model of Cutibacterium acnes HL050PA3, version 2.01. It holds 10 reactions and 11 genes.

1. glutamate-1-semialdehyde aminotransferase (G1SAT), EC 5.4.3.8
   L-Glutamate 1-semialdehyde ⇌ 5-Amino-4-oxopentanoate  (cytosol)
   Genes: HMPREF9600_RS09290

2. Porphobilinogen Synthase (PPBNGS), EC 4.2.1.24
   2 5-Amino-4-oxopentanoate → 2 H2O + H+ + Porphobilinogen  (cytosol)
   Genes: HMPREF9600_RS09285

3. Hydroxymethylbilane Synthase (HMBS), EC 2.5.1.61, 4.3.1.8
   H2O + 4 Porphobilinogen → Hydroxymethylbilane + 4 Ammonium  (cytosol)
   Genes: HMPREF9600_RS09275

4. Uroporphyrinogen-Iii Synthase (UPP3S), EC 4.2.1.75
   Hydroxymethylbilane → H2O + Uroporphyrinogen III  (cytosol)
   Genes: HMPREF9600_RS09280 or HMPREF9600_RS09200

5. Uroporphyrinogen Decarboxylase (Uroporphyrinogen Iii) (UPPDC1), EC 4.1.1.37
   4 H+ + Uroporphyrinogen III → 4 CO2 + Coproporphyrinogen III  (cytosol)
   Genes: HMPREF9600_RS09265

6. Coproporphyrinogen Oxidase (O2 Required) (CPPPGO), EC 1.3.3.3
   Coproporphyrinogen III + 2 H+ + O2 → 2 CO2 + 2 H2O + Protoporphyrinogen IX  (cytosol)
   Genes: HMPREF9600_RS03390

7. protoporphyrin hydrolase (PPPH), EC 1.3.3.4
   3 O2 + 2 Protoporphyrinogen IX → 6 H2O + 2 Protoporphyrin  (cytosol)
   Genes: HMPREF9600_RS09270 or HMPREF9600_RS06765

8. Ferrochelatase, Cytosol (FCLTc)
   Fe2+ + Protoporphyrin → 2 H+ + Protoheme  (cytosol)
   Genes: HMPREF9600_RS09255

9. Heme O synthase (HEMEOS), EC 2.5.1.-
   Farnesyl diphosphate + H2O + Protoheme → Heme O + Diphosphate  (cytosol)
   Genes: HMPREF9600_RS06060

10. uroporphyrinogen decarboxylase (uroporphyrinogen I) (UPPDC2b), EC 4.1.1.37
   UroporphyrinogenI + 4 H+ → 4 CO2 + Coproporphyrinogen I  (cytosol)
   Genes: HMPREF9600_RS09265